A KEGG organism pathway
Organism: Rhizorhabdus wittichii DC-6 (Prokaryotes > Bacteria > Alphaproteobacteria > Rhizorhabdus)
Projected from a reference pathway through KEGG orthologs, so not all of it need apply to this organism.

Reaction sequence 1:
1. Phosphoenolpyruvate + D-Erythrose 4-phosphate => 2-Dehydro-3-deoxy-D-arabino-heptonate 7-phosphate. Phosphoenolpyruvate + D-Erythrose 4-phosphate + H2O <=> 2-Dehydro-3-deoxy-D-arabino-heptonate 7-phosphate + Orthophosphate (R01826, EC 2.5.1.54). Catalysed by 3-deoxy-7-phosphoheptulonate synthase: HY78_26155.
2. 2-Dehydro-3-deoxy-D-arabino-heptonate 7-phosphate => 3-Dehydroquinate. 2-Dehydro-3-deoxy-D-arabino-heptonate 7-phosphate <=> 3-Dehydroquinate + Orthophosphate (R03083, EC 4.2.3.4). Catalysed by 3-dehydroquinate synthase: HY78_27900.
3. 3-Dehydroquinate <=> 3-Dehydroshikimate. 3-Dehydroquinate <=> 3-Dehydroshikimate + H2O (R03084, EC 4.2.1.10). Catalysed by 3-dehydroquinate dehydratase II: HY78_01635.
4. 3-Dehydroshikimate <=> Shikimate. Shikimate + NADP+ <=> 3-Dehydroshikimate + NADPH + H+ (R02413, EC 1.1.1.25). Catalysed by shikimate dehydrogenase: HY78_11345.
5. Shikimate => Shikimate 3-phosphate. ATP + Shikimate <=> ADP + Shikimate 3-phosphate (R02412, EC 2.7.1.71). Catalysed by shikimate kinase: HY78_27895.
6. Shikimate 3-phosphate <=> 5-O-(1-Carboxyvinyl)-3-phosphoshikimate. Phosphoenolpyruvate + Shikimate 3-phosphate <=> Orthophosphate + 5-O-(1-Carboxyvinyl)-3-phosphoshikimate (R03460, EC 2.5.1.19). Catalysed by 3-phosphoshikimate 1-carboxyvinyltransferase: HY78_13220.
7. 5-O-(1-Carboxyvinyl)-3-phosphoshikimate => Chorismate. 5-O-(1-Carboxyvinyl)-3-phosphoshikimate <=> Chorismate + Orthophosphate (R01714, EC 4.2.3.5). Catalysed by chorismate synthase: HY78_01190.

Reaction sequence 2:
1. Chorismate => Anthranilate. Chorismate + Ammonia <=> Anthranilate + Pyruvate + H2O (R00985, EC 4.1.3.27). Catalysed by anthranilate synthase component I: HY78_13755; anthranilate synthase component II: HY78_09420. Alternatively: Chorismate + L-Glutamine <=> Anthranilate + Pyruvate + L-Glutamate (R00986, EC 4.1.3.27). Catalysed by anthranilate synthase component I: HY78_13755; anthranilate synthase component II: HY78_09420.
2. Anthranilate <=> N-(5-Phospho-D-ribosyl)anthranilate. N-(5-Phospho-D-ribosyl)anthranilate + Diphosphate <=> Anthranilate + 5-Phospho-alpha-D-ribose 1-diphosphate (R01073, EC 2.4.2.18). Catalysed by anthranilate phosphoribosyltransferase: HY78_09425.
3. N-(5-Phospho-D-ribosyl)anthranilate <=> 1-(2-Carboxyphenylamino)-1-deoxy-D-ribulose 5-phosphate (R03509, EC 5.3.1.24). Catalysed by phosphoribosylanthranilate isomerase: HY78_11885.
4. 1-(2-Carboxyphenylamino)-1-deoxy-D-ribulose 5-phosphate <=> Indoleglycerol phosphate. 1-(2-Carboxyphenylamino)-1-deoxy-D-ribulose 5-phosphate <=> Indoleglycerol phosphate + CO2 + H2O (R03508, EC 4.1.1.48). Catalysed by indole-3-glycerol phosphate synthase: HY78_09460.
5. Indoleglycerol phosphate <=> L-Tryptophan. L-Serine + Indoleglycerol phosphate <=> L-Tryptophan + D-Glyceraldehyde 3-phosphate + H2O (R02722, EC 4.2.1.20). Catalysed by tryptophan synthase alpha chain: HY78_11875; tryptophan synthase beta chain: HY78_11880.

Reaction sequence 3:
1. Chorismate <=> Prephenate (R01715, EC 5.4.99.5). Catalysed by chorismate mutase: HY78_07075.
2. Prephenate => Phenylpyruvate. Prephenate <=> Phenylpyruvate + H2O + CO2 (R01373, EC 4.2.1.51). Catalysed by prephenate dehydratase: HY78_01695.
3. Phenylpyruvate <=> L-Phenylalanine. L-Phenylalanine + 2-Oxoglutarate <=> Phenylpyruvate + L-Glutamate (R00694, EC 2.6.1.1, 2.6.1.57, 2.6.1.9). Catalysed by aspartate aminotransferase: HY78_06515, HY78_17710; histidinol-phosphate aminotransferase: HY78_10460, HY78_17135; aromatic-amino-acid transaminase: HY78_12015, HY78_22880.

Reaction sequence 4:
1. Chorismate <=> Prephenate. Reaction R01715 (HY78_07075), as in step 1 of reaction sequence 3.
2. Prephenate => L-Arogenate. Oxaloacetate + L-Arogenate <=> L-Aspartate + Prephenate (R01731, EC 2.6.1.57). Catalysed by aromatic-amino-acid transaminase: HY78_12015, HY78_22880.
3. L-Arogenate => L-Tyrosine. L-Arogenate + NAD+ <=> L-Tyrosine + CO2 + NADH + H+ (R00732, EC 1.3.1.43). Catalysed by cyclohexadieny/prephenate dehydrogenase: HY78_10455.

Reaction sequence 5:
1. Chorismate <=> Prephenate. Reaction R01715 (HY78_07075), as in step 1 of reaction sequence 3.
2. Prephenate <=> 3-(4-Hydroxyphenyl)pyruvate. Prephenate + NAD+ <=> 3-(4-Hydroxyphenyl)pyruvate + CO2 + NADH + H+ (R01728, EC 1.3.1.12). Catalysed by cyclohexadieny/prephenate dehydrogenase: HY78_10455.
3. 3-(4-Hydroxyphenyl)pyruvate <=> L-Tyrosine. L-Tyrosine + 2-Oxoglutarate <=> 3-(4-Hydroxyphenyl)pyruvate + L-Glutamate (R00734, EC 2.6.1.1, 2.6.1.57, 2.6.1.9). Catalysed by aspartate aminotransferase: HY78_06515, HY78_17710; histidinol-phosphate aminotransferase: HY78_10460, HY78_17135; aromatic-amino-acid transaminase: HY78_12015, HY78_22880.

Further reactions:
  L-Arogenate => L-Phenylalanine. L-Arogenate <=> L-Phenylalanine + H2O + CO2 (R00691, EC 4.2.1.51). Catalysed by prephenate dehydratase: HY78_01695.
  Indoleglycerol phosphate <=> Indole. Indoleglycerol phosphate <=> Indole + D-Glyceraldehyde 3-phosphate (R02340, EC 4.2.1.20). Catalysed by tryptophan synthase alpha chain: HY78_11875; tryptophan synthase beta chain: HY78_11880.
  Indole => L-Tryptophan. L-Serine + Indole <=> L-Tryptophan + H2O (R00674, EC 4.2.1.20). Catalysed by tryptophan synthase alpha chain: HY78_11875; tryptophan synthase beta chain: HY78_11880.

This pathway is Phenylalanine, tyrosine and tryptophan biosynthesis - Rhizorhabdus wittichii DC-6.
KEGG pathway sphd00400
Class: Metabolism > Amino acid metabolism

Modules complete in this genome:
  Shikimate pathway, phosphoenolpyruvate + erythrose-4P => chorismate (M00022)
  Tryptophan biosynthesis, chorismate => tryptophan (M00023)
  Phenylalanine biosynthesis, chorismate => phenylpyruvate => phenylalanine (M00024)
  Tyrosine biosynthesis, chorismate => arogenate => tyrosine (M00040)
